Pantothenate and CoA biosynthesis in Methanoregula formicica (strain DSM 22288 / NBRC 105244 / SMSP)
Subsystem of Path2Models BMID000000142471, a genome-scale metabolic model of Methanoregula formicica (strain DSM 22288 / NBRC 105244 / SMSP). It holds 11 reactions and 9 genes.
The model assigns no subsystems; reactions are grouped by the KEGG pathway of their KEGG reaction, so a group may be only a fragment of its pathway. Arrows are two-way because the pipeline did not curate directions.

1. pyruvate:pyruvate acetaldehydetransferase (decarboxylating) (MNXR392_i), EC 2.2.1.6, 4.1.3.18
   H(+) + 2 pyruvate <-> CO(2) + 2-acetyllactate  (intracellular)
   Genes: ilvB or ilvN

2. 2,3-Dihydroxy-3-methylbutanoate:NADP+ oxidoreductase (isomerizing) (MNXR3145_i), EC 1.1.1.86
   H(+) + 2-acetyllactate + NADPH <-> NADP(+) + 2,3-dihydroxy-3-methylbutanoate  (intracellular)
   Genes: ilvC

3. 2,3-Dihydroxy-3-methylbutanoate hydro-lyase (MNXR1535_i), EC 4.2.1.9
   2,3-dihydroxy-3-methylbutanoate <-> H2O + 3-methyl-2-oxobutanoate  (intracellular)
   Genes: ilvD

4. L-Valine:2-oxoglutarate aminotransferase (MNXR32586_i), EC 2.6.1.42, 2.6.1.6
   3-methyl-2-oxobutanoate + L-glutamate <-> L-valine zwitterion + 2-oxoglutarate  (intracellular)
   Genes: ilvE

5. N-[(R)-4'-Phosphopantothenoyl]-L-cysteine carboxy-lyase (MNXR4382_i), EC 4.1.1.36
   H(+) + N-[(R)-4-phosphonatopantothenoyl]-L-cysteinate <-> CO(2) + D-pantetheine 4'-phosphate  (intracellular)
   Genes: coaBC

6. ATP:pantetheine-4'-phosphate adenylyltransferase (MNXR4514_i), EC 2.7.7.3
   H(+) + ATP + D-pantetheine 4'-phosphate <-> diphosphate(3-) + 3'-dephospho-CoA(2-)  (intracellular)
   Genes: METFOR_RS05665

7. Dephospho-CoA nucleotidohydrolase (MNXR1773_i), EC 3.6.1.9
   H2O + 3'-dephospho-CoA(2-) <-> 2 H(+) + AMP + D-pantetheine 4'-phosphate  (intracellular)
   Genes: METFOR_RS05665

8. (R)-4'-Phosphopantothenate:L-cysteine ligase (MNXR4401_i), EC 6.3.2.5
   H(+) + diphosphate(3-) + AMP + N-[(R)-4-phosphonatopantothenoyl]-L-cysteinate <-> ATP + (R)-4'-phosphopantothenate + L-cysteine zwitterion  (intracellular)
   Genes: coaBC

9. (R)-4'-Phosphopantothenate:L-cysteine ligase (MNXR4400_i), EC 6.3.2.5
   (R)-4'-phosphopantothenate + L-cysteine zwitterion + CTP(3-) <-> H(+) + diphosphate(3-) + CMP + N-[(R)-4-phosphonatopantothenoyl]-L-cysteinate  (intracellular)
   Genes: coaBC

10. (R)-4-phosphopantoate:beta-alanine ligase (AMP-forming) (MNXR9115_i), EC 6.3.2.36
   H(+) + diphosphate(3-) + AMP + (R)-4'-phosphopantothenate <-> beta-alanine zwitterion + (R)-4-phosphonatopantoate + ATP  (intracellular)
   Genes: METFOR_RS06655

11. ATP:(R)-pantoate 4-phosphotransferase (MNXR9106_i), EC 2.7.1.169
   H(+) + (R)-4-phosphonatopantoate + ADP <-> ATP + (R)-pantoate  (intracellular)
   Genes: METFOR_RS06660

Genes: ilvE, ilvD, ilvB, ilvN, coaBC, ilvC, METFOR_RS05665, METFOR_RS06655, METFOR_RS06660